One subsystem of 16bestgem Ectocarpus sp7, a genome-scale metabolic model of Ectocarpus: 5 reactions and 29 genes.

reaction | equation | compartment | EC | gene rule | PMID
RXN-20502 | an N-arachidonoyl-phosphatidylethanolamine + H2O => anandamide + a phosphatidate + H+ | cytosol | - | Ec_08_003110_1 | -
RXN-20514 | a 1-arachidonoyl-2-acyl-sn-glycerol 3-phosphate + H2O => a 1-arachidonoyl-2-acyl-sn-glycerol + phosphate | cytosol | - | (Ec_12_008890_1 and Ec_12_008890_2 and Ec_16_001320_1 and Ec_16_001320_2) or (Ec_11_005480_1) or (Ec_16_002210_1) or (Ec_07_006860_1) or (Ec_04_001210_1) or (Ec_12_003140_1 and Ec_12_003140_2) or (Ec_12_008890_2 and Ec_12_008890_1) or (Ec_16_001320_1 and Ec_16_001320_2) | -
diacylglycerol cholinephosphotransferase | a 1-arachidonoyl-2-acyl-sn-glycerol + CDP-choline => a 1-arachidonoyl-2-acyl-sn-glycero-3-phosphocholine + CMP + H+ | cytosol | - | (Ec_05_001740_1) or (Ec_14_003790_1) or (Ec_24_001810_1) or (Ec_01_005380_1) | -
RXN-20547 | H2O + an N-arachidonoyl-2-lysophosphatidylethanolamine => a 2-lysophosphatidate + anandamide + H+ | cytosol | - | Ec_16_001710_1 | -
RXN-20556 | sn-glycero-3-phospho-N-(arachidonoyl)ethanolamine + H2O => anandamide + sn-glycerol 3-phosphate + H+ | cytosol | - | (Ec_23_002720_1) or (Ec_23_002410_1) or (Ec_14_002400_1) or (Ec_11_001150_1 and Ec_11_001150_3) or (Ec_07_000040_2 and Ec_17_000750_1 and Ec_23_003220_1 and Ec_09_001120_2 and Ec_09_001960_1 and Ec_09_002000_1 and Ec_07_000040_1) or (Ec_11_005040_1) | -

Subsystem: anandamide biosynthesis I